One subsystem of Shewanella_sp_S7_bc7_testmultiplegenomes (TheMEMOLab/SalmonMicrobialGenomeAtlas_SMGA), a genome-scale metabolic model of Shewanella sp. S7: 17 reactions and 24 genes.
The model file names no subsystems; reactions are grouped by the subsystem or pathway that their identifiers have in BiGG, VMH, KEGG or MetaCyc, so a group may be only a fragment of its pathway.

1. ATP oxaloacetate carboxy lyase transphosphorylatingphosphoenolpyruvate forming, EC 4.1.1.49
   ATP + Oxaloacetate -> ADP + CO2 + Phosphoenolpyruvate  (cytosol)
   Genes: Shewanella_sp._S7_bc7__testmultiplegenomes.RAST.CDS.2751

2. ATP pyruvate 2 O phosphotransferase, EC 2.7.1.40
   H+ + ADP + Phosphoenolpyruvate -> ATP + Pyruvate  (cytosol)
   Genes: Shewanella_sp._S7_bc7__testmultiplegenomes.RAST.CDS.189

3. pyruvate thiamin diphosphate acetaldehydetransferase decarboxylating, EC 1.2.4.1, 2.2.1.6, 4.1.1.1
   H+ + Thiamine diphosphate + Pyruvate -> CO2 + Hydroxy ethyl Thiamin diphosphate  (cytosol)
   Genes: ((Shewanella_sp._S7_bc7__testmultiplegenomes.RAST.CDS.457 or Shewanella_sp._S7_bc7__testmultiplegenomes.RAST.CDS.2166) and (Shewanella_sp._S7_bc7__testmultiplegenomes.RAST.CDS.2165 or Shewanella_sp._S7_bc7__testmultiplegenomes.RAST.CDS.458)) or Shewanella_sp._S7_bc7__testmultiplegenomes.RAST.CDS.2048

4. R03270, EC 1.2.4.1
   Hydroxy ethyl Thiamin diphosphate + Lipoamide -> Thiamine diphosphate + S-Acetyldihydrolipoamide  (cytosol)
   Genes: Shewanella_sp._S7_bc7__testmultiplegenomes.RAST.CDS.2048

5. acetyl CoA enzyme N6 dihydrolipoyllysine S acetyltransferase, EC 2.3.1.12
   CoA + S-Acetyldihydrolipoamide -> Acetyl-CoA + Dihydrolipoamide  (cytosol)
   Genes: Shewanella_sp._S7_bc7__testmultiplegenomes.RAST.CDS.2047

6. 2 phospho D glycerate hydro lyase phosphoenolpyruvate forming, EC 4.2.1.11
   D-Glycerate 2-phosphate <-> H2O + Phosphoenolpyruvate  (cytosol)
   Genes: Shewanella_sp._S7_bc7__testmultiplegenomes.RAST.CDS.1268

7. ethanol NAD plus oxidoreductase, EC 1.1.1.1, 1.1.1.71
   NAD+ + Ethanol <-> H+ + NADH + Acetaldehyde  (cytosol)
   Genes: Shewanella_sp._S7_bc7__testmultiplegenomes.RAST.CDS.3954 or Shewanella_sp._S7_bc7__testmultiplegenomes.RAST.CDS.112 or Shewanella_sp._S7_bc7__testmultiplegenomes.RAST.CDS.39

8. Acetaldehyde NAD plus oxidoreductase, EC 1.2.1.3, 1.2.1.5
   H2O + NAD+ + Acetaldehyde -> 2 H+ + NADH + Acetate  (cytosol)
   Genes: Shewanella_sp._S7_bc7__testmultiplegenomes.RAST.CDS.2858 or Shewanella_sp._S7_bc7__testmultiplegenomes.RAST.CDS.1577

9. Acetate CoA ligase AMP forming, EC 6.2.1.1
   ATP + CoA + Acetate -> H+ + Diphosphate + AMP + Acetyl-CoA  (cytosol)
   Genes: Shewanella_sp._S7_bc7__testmultiplegenomes.RAST.CDS.4395

10. alpha D Glucose 1 phosphate 1 6 phosphomutase, EC 5.4.2.2, 5.4.2.5
   D-Glucose 6-phosphate -> D-Glucose 1-phosphate  (cytosol)
   Genes: Shewanella_sp._S7_bc7__testmultiplegenomes.RAST.CDS.207

11. 2 Phospho D glycerate 2 3 phosphomutase, EC 5.4.2.1, 5.4.2.11, 5.4.2.12
   D-Glycerate 2-phosphate <-> 3-Phospho-D-glycerate  (cytosol)
   Genes: Shewanella_sp._S7_bc7__testmultiplegenomes.RAST.CDS.2642

12. ATP 3 phospho D glycerate 1 phosphotransferase, EC 2.7.2.3
   ATP + 3-Phospho-D-glycerate <-> ADP + 3-Phospho-D-glyceroyl phosphate  (cytosol)
   Genes: Shewanella_sp._S7_bc7__testmultiplegenomes.RAST.CDS.3522

13. D glyceraldehyde 3 phosphate NAD plus oxidoreductase phosphorylating, EC 1.2.1.12, 1.2.1.59
   Phosphate + NAD+ + Glyceraldehyde 3-phosphate <-> H+ + NADH + 3-Phospho-D-glyceroyl phosphate  (cytosol)
   Genes: Shewanella_sp._S7_bc7__testmultiplegenomes.RAST.CDS.214 or Shewanella_sp._S7_bc7__testmultiplegenomes.RAST.CDS.2209

14. D glyceraldehyde 3 phosphate NADP plus oxidoreductase phosphorylating, EC 1.2.1.13, 1.2.1.59
   H+ + NADPH + 3-Phospho-D-glyceroyl phosphate -> Phosphate + NADP+ + Glyceraldehyde 3-phosphate  (cytosol)
   Genes: Shewanella_sp._S7_bc7__testmultiplegenomes.RAST.CDS.217

15. D glyceraldehyde 3 phosphate aldose ketose isomerase, EC 5.3.1.1
   Glyceraldehyde 3-phosphate <-> Dihydroxyacetone phosphate  (cytosol)
   Genes: Shewanella_sp._S7_bc7__testmultiplegenomes.RAST.CDS.1418

16. D glucose 1 epimerase, EC 5.1.3.3
   D-Glucose <-> glc_bD  (cytosol)
   Genes: Shewanella_sp._S7_bc7__testmultiplegenomes.RAST.CDS.3215

17. beta D Glucose 6 phosphate ketol isomerase, EC 5.3.1.9
   Beta D glucose 6 phosphate <-> D-Fructose 6-phosphate  (cytosol)
   Genes: Shewanella_sp._S7_bc7__testmultiplegenomes.RAST.CDS.3758

Subsystem: Glycolysis / Gluconeogenesis